One subsystem of Lactobacillus crispatus DSM 20584 = JCM 1185 (Tjmoutinho/Lactobacillus), a genome-scale metabolic model of Lactobacillus crispatus DSM 20584 = JCM 1185 = ATCC 33820: 8 reactions and 5 genes.
The model file names no subsystems; reactions are grouped by the subsystem or pathway that their identifiers have in BiGG, VMH, KEGG or MetaCyc, so a group may be only a fragment of its pathway.

reaction | equation | compartment | EC | gene rule | PMID
D-ribulose 5-phosphate formate-lyase (L-3,4-dihydroxybutan-2-one 4-phosphate-forming) | D-Ribulose5-phosphate -> Formate + H+ + 3-4-dihydroxy-2-butanone4-phosphate | cytosol | 4.1.99.12 | 1423736_._4_._peg_._1084 and 1423736_._4_._peg_._1084 | -
5-amino-6-(D-ribitylamino)uracil butanedionetransferase | 4--1-D-Ribitylamino-5-aminouracil + 3-4-dihydroxy-2-butanone4-phosphate <-> 2 H2O + Phosphate + H+ + 6-7-Dimethyl-8--1-D-ribityllumazine | cytosol | 2.5.1.78 | 1423736_._4_._peg_._1083 | -
6,7-Dimethyl-8-(1-D-ribityl)lumazine:6,7-dimethyl-8-(1-D-ribityl)lumazine 2,3-butanediyltransferase | H+ + 2 6-7-Dimethyl-8--1-D-ribityllumazine -> Riboflavin + 4--1-D-Ribitylamino-5-aminouracil | cytosol | 2.5.1.9 | 1423736_._4_._peg_._1085 | -
ATP:riboflavin 5'-phosphotransferase | ATP + Riboflavin <-> ADP + FMN + H+ | cytosol | 2.7.1.26 | 1423736_._4_._peg_._1914 and 1423736_._4_._peg_._1914 | -
ATP:FMN adenylyltransferase | ATP + FMN -> PPi + FAD | cytosol | 2.7.7.2 | 1423736_._4_._peg_._1914 and 1423736_._4_._peg_._1914 | -
GTP 7,8-8,9-dihydrolase (diphosphate-forming) | 3 H2O + GTP -> PPi + Formate + 3 H+ + 2,5-Diamino-6-(5'-phosphoribosylamino)-4-pyrimidineone | cytosol | 3.5.4.25 | 1423736_._4_._peg_._1084 | -
2,5-Diamino-6-hydroxy-4-(5-phosphoribosylamino)-pyrimidine 2-aminohydrolase | H2O + H+ + 2,5-Diamino-6-(5'-phosphoribosylamino)-4-pyrimidineone -> NH3 + 5-Amino-6--5-phosphoribosylaminouracil | cytosol | 3.5.4.26 | 1423736_._4_._peg_._1086 and 1423736_._4_._peg_._1086 | -
5-amino-6-(5-phosphoribitylamino)uracil:NADP+ 1'-oxidoreductase | NADP + 5-Amino-6--5-phosphoribitylaminouracil <-> NADPH + H+ + 5-Amino-6--5-phosphoribosylaminouracil | cytosol | 1.1.1.193 | 1423736_._4_._peg_._1086 or 1423736_._4_._peg_._1086 | -

Subsystem: Riboflavin metabolism